Cysteine Metabolism in an organism or community that the file does not name
Subsystem of E. coli iJR904 (bioasp/meneco-pp), a genome-scale metabolic model of an organism or community that the file does not name. It holds 8 reactions.
The model file names no subsystems; reactions are grouped by the subsystem or pathway that their identifiers have in BiGG, VMH, KEGG or MetaCyc, so a group may be only a fragment of its pathway.

- cys-D + H2O => Pyruvate + Hydrogen sulfide + Ammonium in the cytosol. D-cysteine desulfhydrase (EC 4.4.1.15), no gene assigned.
- cys-L + H2O => Pyruvate + Hydrogen sulfide + Ammonium in the cytosol. Cysteine Desulfhydrase (EC 4.4.1.1, 4.4.1.28, 4.4.1.8), no gene assigned.
- 3-Sulfino-L-alanine + 2 H+ => ala-L + Sulfur dioxide in the cytosol. L-cysteine sulfinic acid desulfurase (EC 4.1.1.12, 4.4.1.1), no gene assigned.
- ATP C10H12N5O13P3 + GTP C10H12N5O14P3 + H2O + Sulfate => Diphosphate + Phosphate + GDP C10H12N5O11P2 + Adenosine 5'-phosphosulfate in the cytosol. Sulfate adenyltransferase (EC 2.7.7.4), no gene assigned.
- Adenosine 5'-phosphosulfate + ATP C10H12N5O13P3 => ADP C10H12N5O10P2 + H+ + 3'-Phosphoadenylyl sulfate in the cytosol. Adenylyl-sulfate kinase (EC 2.7.1.25), no gene assigned.
- 3'-Phosphoadenylyl sulfate + Reduced thioredoxin => Sulfite + 2 H+ + Oxidized thioredoxin + Adenosine 3',5'-bisphosphate in the cytosol. Phosphoadenylyl-sulfate reductase (thioredoxin) (EC 1.8.4.8), no gene assigned.
- H2O + Adenosine 3',5'-bisphosphate => Phosphate + AMP C10H12N5O7P in the cytosol. 3',5'-bisphosphate nucleotidase (EC 3.1.3.7, 3.1.3.97), no gene assigned.
- Glutaredoxin (reduced) + 3'-Phosphoadenylyl sulfate => Sulfite + 2 H+ + Adenosine 3',5'-bisphosphate + Glutaredoxin (oxidized) in the cytosol. Phosphoadenylyl-sulfate reductase (glutaredoxin) (EC 1.8.4.8), no gene assigned.